NAD salvage pathway III (to nicotinamide riboside) in an organism or community that the file does not name
Subsystem of filtered-Reactions.tbl (DriesClose/Validation-PaRMMoSaHN), a genome-scale metabolic model of an organism or community that the file does not name. It holds 15 reactions and 2 genes.

reaction | equation | compartment | EC | gene rule | PMID
Adenosine 5'-monophosphate phosphohydrolase | H2O + AMP -> Phosphate + Adenosine | cytosol | 3.1.3.5 | MAHDIM_06510 or MAHDIM_08245 | -
Cytidine-5'-monophosphate phosphohydrolase | H2O + CMP -> Phosphate + Cytidine | cytosol | 3.1.3.5 | MAHDIM_06510 or MAHDIM_08245 | -
Uridine 5'-monophosphate phosphohydrolase | H2O + UMP -> Phosphate + Uridine | cytosol | 3.1.3.5 | MAHDIM_06510 or MAHDIM_08245 | -
Inosine 5'-monophosphate phosphohydrolase | H2O + IMP -> Phosphate + Inosine | cytosol | 3.1.3.5 | MAHDIM_06510 or MAHDIM_08245 | -
Guanosine 5'-monophosphate phosphohydrolase | H2O + GMP -> Phosphate + Guanosine | cytosol | 3.1.3.5 | MAHDIM_06510 or MAHDIM_08245 | -
Thymidylate 5'-phosphohydrolase | H2O + dTMP -> Phosphate + Thymidine | cytosol | 3.1.3.5 | MAHDIM_06510 or MAHDIM_08245 | -
2'-Deoxycytidine 5'-monophosphate phosphohydrolase | H2O + dCMP -> Phosphate + Deoxycytidine | cytosol | 3.1.3.5 | MAHDIM_06510 or MAHDIM_08245 | -
2'-Deoxyguanosine 5'-monophosphate phosphohydrolase | H2O + dGMP -> Phosphate + Deoxyguanosine | cytosol | 3.1.3.5 | MAHDIM_06510 or MAHDIM_08245 | -
2'-Deoxyadenosine 5'-monophosphate phosphohydrolase | H2O + dAMP -> Phosphate + Deoxyadenosine | cytosol | 3.1.3.5 | MAHDIM_06510 or MAHDIM_08245 | -
2'-Deoxyuridine 5'-monophosphate phosphohydrolase | H2O + dUMP -> Phosphate + Deoxyuridine | cytosol | 3.1.3.5 | MAHDIM_06510 or MAHDIM_08245 | -
Nicotinamide ribonucleotide phosphohydrolase | H2O + Nicotinamide ribonucleotide -> Phosphate + N-Ribosylnicotinamide | cytosol | 3.1.3.5 | MAHDIM_06510 or MAHDIM_08245 | -
Xanthosine 5'-phosphate phosphohydrolase | H2O + XMP -> Phosphate + Xanthosine | cytosol | 3.1.3.5 | MAHDIM_06510 or MAHDIM_08245 | -
Nicotinate D-ribonucleotide phosphohydrolase | H2O + Nicotinate ribonucleotide -> Phosphate + Nicotinate D-ribonucleoside | cytosol | 3.1.3.5 | MAHDIM_06510 or MAHDIM_08245 | -
5'-ribonucleotide phosphohydrolase | H2O + 5'-Ribonucleotide -> Phosphate + H+ + Ribonucleoside | cytosol | 3.1.3.5 | MAHDIM_06510 or MAHDIM_08245 | -
5'-nucleotidase (dIMP) | H2O + dIMP -> Phosphate + Deoxyinosine | cytosol | 3.1.3.5 | MAHDIM_06510 or MAHDIM_08245 | -

Genes: MAHDIM_06510, MAHDIM_08245